One subsystem of GCA_036503815.1 (dienerlab/2026_strain_course), a genome-scale metabolic model of an organism or community that the file does not name: 11 reactions and 16 genes.

1. carbonate hydro-lyase (carbon-dioxide-forming), EC 4.2.1.1
   H+ + H2CO3 <-> H2O + CO2  (cytosol)
   Genes: AP027764_1_1508 and (AP027764_1_1512 or AP027764_1_1517) and AP027764_1_1518

2. (3S)-3-carboxy-3-hydroxypropanoyl-CoA glyoxylate-lyase (acetyl-CoA-forming), EC 4.1.3.24
   Malyl-CoA <-> Glyoxalate + Acetyl-CoA  (cytosol)

3. Acetyl-CoA carbon-dioxide ligase, EC 2.1.3.15
   Acetyl-CoA + carboxybiotin -> Malonyl-CoA + BIOT  (cytosol)
   Genes: AP027764_1_1476 and AP027764_1_3631

4. 3-oxopropanoate:NADP+ oxidoreductase (CoA-malonylating), EC 1.2.1.18
   NADP + CoA + 3-Oxopropanoate <-> H+ + NADPH + Malonyl-CoA  (cytosol)
   Genes: AP027764_1_1132 or AP027764_1_2454 or AP027764_1_2542 or AP027764_1_3505

5. Acetyl-CoA:carbon-dioxide ligase (ADP-forming), EC 2.1.3.15
   Acetyl-CoA + Carboxybiotin-carboxyl-carrier protein -> Malonyl-CoA + Holo-[carboxylase]  (cytosol)
   Genes: AP027764_1_1476 and AP027764_1_3631

6. biotin-carboxyl-carrier-protein:carbon-dioxide ligase (ADP-forming), EC 6.3.4.14
   ATP + H2CO3 + Holo-[carboxylase] -> Phosphate + H+ + ADP + Carboxybiotin-carboxyl-carrier protein  (cytosol)
   Genes: AP027764_1_513

7. L-erythro-3-Methylmalyl-CoA glyoxylate-lyase (propanoyl-CoA-forming), EC 4.1.3.24
   H+ + Glyoxalate + Propionyl-CoA <-> L-erythro-3-Methylmalyl-CoA  (cytosol)

8. rxn03440, EC 4.2.1.148
   L-erythro-3-Methylmalyl-CoA <-> H2O + Mesaconyl-CoA  (cytosol)

9. 3-Hydroxypropionyl-CoA hydro-lyase, EC 4.2.1.17
   3-Hydroxypropanoyl-CoA <-> H2O + Acrylyl-CoA  (cytosol)
   Genes: AP027764_1_1452 or AP027764_1_4414

10. propanoyl-CoA:NADP+ 2-oxidoreductase, EC 1.3.1.84
   NADPH + Acrylyl-CoA -> NADP + Propionyl-CoA  (cytosol)
   Genes: AP027764_1_515

11. 3-hydroxypropionate:NADP+ oxidoreductase, EC 1.1.1.298
   H+ + NADPH + 3-Oxopropanoate -> NADP + Hydracrylic acid  (cytosol)
   Genes: AP027764_1_2331 or AP027764_1_2809

Subsystem: glyoxylate assimilation